One subsystem of 360106.6 (emmamglass/PATHGENN), a genome-scale metabolic model of Campylobacter fetus subsp. fetus 82-40: 3 reactions and 3 genes.
The model file names no subsystems; reactions are grouped by the subsystem or pathway that their identifiers have in BiGG, VMH, KEGG or MetaCyc, so a group may be only a fragment of its pathway.
Identifiers like dpb:BABL1_gene_172 are KEGG genes, often of other species, which seem to stand in for this genome's matching genes.

- 1-Radyl-2-acyl-sn-glycero-3-phosphocholine + H2O <-> Carboxylic acid + 1-Alkyl-sn-glycero-3-phosphocholine + H+ in the cytosol. Plasmanylcholine 2-acylhydrolase (EC 3.1.1.4), encoded by dpb:BABL1_gene_172 or cff:CFF8240_0197.
- Plasmenylethanolamine + H2O <-> 1-Alkenylglycerophosphoethanolamine + Carboxylic acid + H+ in the cytosol. Plasmenylethanolamine 2-acylhydrolase (EC 3.1.1.4), encoded by dpb:BABL1_gene_172 or cff:CFF8240_0197.
- H2O + Plasmenylethanolamine <-> 2-Acyl-1-(1-alkenyl)-sn-glycero-3-phosphate + H+ + Aminoethanol in the cytosol. R07385 (EC 3.1.4.4), encoded by htr:EPV75_06270.

Subsystem: Ether lipid metabolism